One subsystem of SRR9220393.asm1 (Gibbons-Lab/2021_microbiome_course_data), a genome-scale metabolic model of an organism or community that the file does not name: 9 reactions and 10 genes.
The model file names no subsystems; reactions are grouped by the subsystem or pathway that their identifiers have in BiGG, VMH, KEGG or MetaCyc, so a group may be only a fragment of its pathway.

1. Anthranilate synthase 2, EC 4.1.3.27
   Chorismate + Ammonium → Anthranilate + H2O + H+ + Pyruvate  (cytosol)
   Genes: k141_130_23 or k141_249_7 or (k141_130_23 and k141_249_7) or (k141_249_6 and k141_249_7)

2. Prephenate transaminase
   L-Glutamate + H+ + Prephenate ⇌ L-Arogenate + 2-Oxoglutarate  (cytosol)
   Genes: k141_74_19

3. L-Arogenate hydro-lyase, EC 4.2.1.51, 4.2.1.91
   L-Arogenate → CO2 + H2O + L-Phenylalanine  (cytosol)
   Genes: k141_69_73

4. Phenylalanine racemase
   L-Phenylalanine ⇌ D-phenylalanine + 2 H+  (cytosol)

5. HPH4CL
   4-Hydroxyphenylacetate + H+ → CO2 + 4-methylphenol  (cytosol)
   Genes: k141_106_16 and k141_4_56

6. Quinate dehydrogenase  pyrroloquinoline quinone, EC 1.1.5.8, 1.1.99.25
   Pyrroloquinoline-quinone + Quinate ⇌ 3-Dehydroquinate + Reduced pyrroloquinoline-quinone  (cytosol)
   Genes: k141_208_13

7. Quinate dehydrogenase  NADP
   NADP+ + Quinate ⇌ 3-Dehydroquinate + H+ + NADPH  (cytosol)
   Genes: k141_146_45

8. QSDH
   Pyrroloquinoline-quinone + Shikimate ⇌ 3-Dehydroshikimate + Reduced pyrroloquinoline-quinone  (cytosol)
   Genes: k141_208_13

9. SKDH_1
   3-Dehydroshikimate + H+ + NADH → NAD+ + Shikimate  (cytosol)
   Genes: k141_210_4

Genes: k141_130_23, k141_249_7, k141_249_6, k141_74_19, k141_69_73, k141_106_16, k141_4_56, k141_208_13, k141_146_45, k141_210_4

Subsystem: Phenylalanine, tyrosine and tryptophan biosynthesis